# Cardiolipin Biosynthesis CL(i-12:0/i-20:0/i-19:0/18:2(9Z,11Z)) (SMP0053880, PW054788)

Organism: Homo sapiens
Category: Disease

## Summary
Cardiolipin (CL) is an important component of the inner mitochondrial membrane where it constitutes about 20% of the total lipid composition. It is essential for the optimal function of numerous enzymes that are involved in mitochondrial energy metabolism. (Wikipedia) Cardiolipin biosynthesis occurs mainly in the mitochondria, but there also exists an alternative synthesis route for CDP-diacylglycerol that takes place in the endoplasmic reticulum. This second route may supplement this pathway. All membrane-localized enzymes are coloured dark green in the image. First, dihydroxyacetone phosphate (or glycerone phosphate) from glycolysis is used by the cytosolic enzyme glycerol-3-phosphate dehydrogenase [NAD(+)] to synthesize sn-glycerol 3-phosphate. Second, the mitochondrial outer membrane enzyme glycerol-3-phosphate acyltransferase esterifies an acyl-group to the sn-1 position of sn-glycerol 3-phosphate to form 1-acyl-sn-glycerol 3-phosphate (lysophosphatidic acid or LPA). Third, the enzyme 1-acyl-sn-glycerol-3-phosphate acyltransferase converts LPA into phosphatidic acid (PA or 1,2-diacyl-sn-glycerol 3-phosphate) by esterifying an acyl-group to the sn-2 position of the glycerol backbone. PA is then transferred to the inner mitochondrial membrane to continue cardiolipin synthesis. Fourth, magnesium-dependent phosphatidate cytidylyltransferase catalyzes the conversion of PA into CDP-diacylglycerol. Fifth, CDP-diacylglycerol--glycerol-3-phosphate 3-phosphatidyltransferase synthesizes phosphatidylglycerophosphate (PGP). Sixth, phosphatidylglycerophosphatase and protein-tyrosine phosphatase dephosphorylates PGP to form phosphatidylglycerol (PG). Last, cardiolipin synthase catalyzes the synthesis of cardiolipin by transferring a phosphatidyl group from a second CDP-diacylglycerol to PG. It requires a divalent metal cation cofactor. Newly synthesized cardiolipins undergo remodeling, a process carried out by the enzyme tafazzin. A mutated tafazzin gene disrupts this post-synthetic remodeling and causes Barth syndrome (BTHS), an X-linked human disease (PMID: 16973164). BTHS patients seem to lack acyl specificity and consequently, many potential cardiolipin species can exist (PMID: 16226238).

## Proteins
Phosphatidate cytidylyltransferase 2 (CDS2, O95674); Cardiolipin synthase (CRLS1, Q9UJA2); CDP-diacylglycerol--glycerol-3-phosphate 3-phosphatidyltransferase, mitochondrial (PGS1, Q32NB8); Glycerol-3-phosphate acyltransferase 1, mitochondrial (GPAM, Q9HCL2); Glycerol-3-phosphate dehydrogenase [NAD(+)], cytoplasmic (GPD1, P21695); Phosphatidylglycerophosphatase and protein-tyrosine phosphatase 1 (PTPMT1, Q8WUK0); 1-acyl-sn-glycerol-3-phosphate acyltransferase epsilon (AGPAT5, Q9NUQ2)

## Metabolites
CDP-DG(i-12:0/i-20:0); CDP-DG(i-19:0/18:2(9Z,11Z)); CL(i-12:0/i-20:0/i-19:0/18:2(9Z,11Z)); Coenzyme A; Cytidine monophosphate; Cytidine triphosphate; Dihydroxyacetone phosphate; Glycerol 3-phosphate; Hydrogen Ion; Isododecanoyl-CoA; Isoeicosanoyl-CoA; LPA(i-12:0/0:0); NAD; NADH; PA(i-12:0/i-20:0); PG(i-12:0/i-20:0); PGP(i-12:0/i-20:0); Phosphate; Pyrophosphate; Water

## Steps
1. NADH + Dihydroxyacetone phosphate + Hydrogen Ion => NAD + Glycerol 3-phosphate; catalysed by Glycerol-3-phosphate dehydrogenase [NAD(+)], cytoplasmic (GPD1)
2. Isododecanoyl-CoA + Glycerol 3-phosphate => Coenzyme A + LPA(i-12:0/0:0); catalysed by Glycerol-3-phosphate acyltransferase 1, mitochondrial (GPAM)
3. LPA(i-12:0/0:0) + Isoeicosanoyl-CoA => Coenzyme A + PA(i-12:0/i-20:0); catalysed by 1-acyl-sn-glycerol-3-phosphate acyltransferase epsilon (AGPAT5)
4. Cytidine triphosphate + PA(i-12:0/i-20:0) => CDP-DG(i-12:0/i-20:0) + Pyrophosphate; catalysed by Phosphatidate cytidylyltransferase 2 (CDS2); EC 2.7.7.41
5. CDP-DG(i-12:0/i-20:0) + Glycerol 3-phosphate => Cytidine monophosphate + PGP(i-12:0/i-20:0); catalysed by CDP-diacylglycerol--glycerol-3-phosphate 3-phosphatidyltransferase, mitochondrial (PGS1); EC 2.7.8.5
6. Water + PGP(i-12:0/i-20:0) => Phosphate + PG(i-12:0/i-20:0); catalysed by Phosphatidylglycerophosphatase and protein-tyrosine phosphatase 1 (PTPMT1)
7. CDP-DG(i-19:0/18:2(9Z,11Z)) + PG(i-12:0/i-20:0) => Cytidine monophosphate + CL(i-12:0/i-20:0/i-19:0/18:2(9Z,11Z)); catalysed by Cardiolipin synthase (CRLS1)

## Linked pathways
Glycolysis via Dihydroxyacetone phosphate

## References
PMID 16678169, PMID 21173190, PMID 22409430, PMID 18238778, PMID 16460752, PMID 24549054, PMID 7772607, PMID 14702039, PMID 17974005